Lightreactions in an organism or community that the file does not name (part 1 of 3)
Subsystem of Model Exported from COBRA Toolbox (emilpaulitz/PCM), a genome-scale metabolic model of an organism or community that the file does not name. It holds 180 reactions and 88 genes.

1. ATPase, EC 3.6.3.14
   Adenosine 5-diphosphate [chloroplast] + Orthophosphate [chloroplast] + 4 H+, proton [thylakoidLumen] → H2O, water [chloroplast] + Adenosine 5-triphosphate [chloroplast] + 3 H+, proton [chloroplast]
   Genes: ATN13_CG10030 and ATN13_CG10040 and ATN13_CG10170 and ATN13_CG10300 and AtCg00130 and AtCg00140

2. ATPase (reversible), EC 3.6.3.14
   H2O, water [chloroplast] + Adenosine 5-triphosphate [chloroplast] + 3 H+, proton [chloroplast] → Adenosine 5-diphosphate [chloroplast] + Orthophosphate [chloroplast] + 4 H+, proton [thylakoidLumen]
   Genes: ATN13_CG10030 and ATN13_CG10040 and ATN13_CG10170 and ATN13_CG10300 and AtCg00130 and AtCg00140

3. ATPase, EC 3.6.3.14
   Adenosine 5-diphosphate [chloroplast] + Orthophosphate [chloroplast] + 4 H+, proton [thylakoidLumen] → H2O, water [chloroplast] + Adenosine 5-triphosphate [chloroplast] + 3 H+, proton [chloroplast]
   Genes: ATN13_CG10030 and ATN13_CG10040 and ATN13_CG10280 and ATN13_CG10300 and AtCg00130 and AtCg00140

4. ATPase (reversible), EC 3.6.3.14
   H2O, water [chloroplast] + Adenosine 5-triphosphate [chloroplast] + 3 H+, proton [chloroplast] → Adenosine 5-diphosphate [chloroplast] + Orthophosphate [chloroplast] + 4 H+, proton [thylakoidLumen]
   Genes: ATN13_CG10030 and ATN13_CG10040 and ATN13_CG10280 and ATN13_CG10300 and AtCg00130 and AtCg00140

5. ATPase, EC 3.6.3.14
   Adenosine 5-diphosphate [chloroplast] + Orthophosphate [chloroplast] + 4 H+, proton [thylakoidLumen] → H2O, water [chloroplast] + Adenosine 5-triphosphate [chloroplast] + 3 H+, proton [chloroplast]
   Genes: ATN13_CG10030 and ATN13_CG10170 and ATN13_CG10300 and ATN13_CG10580 and AtCg00130 and AtCg00140

6. ATPase (reversible), EC 3.6.3.14
   H2O, water [chloroplast] + Adenosine 5-triphosphate [chloroplast] + 3 H+, proton [chloroplast] → Adenosine 5-diphosphate [chloroplast] + Orthophosphate [chloroplast] + 4 H+, proton [thylakoidLumen]
   Genes: ATN13_CG10030 and ATN13_CG10170 and ATN13_CG10300 and ATN13_CG10580 and AtCg00130 and AtCg00140

7. ATPase, EC 3.6.3.14
   Adenosine 5-diphosphate [chloroplast] + Orthophosphate [chloroplast] + 4 H+, proton [thylakoidLumen] → H2O, water [chloroplast] + Adenosine 5-triphosphate [chloroplast] + 3 H+, proton [chloroplast]
   Genes: ATN13_CG10040 and ATN13_CG10170 and ATN13_CG10300 and ATN13_CG10590 and AtCg00130 and AtCg00140

8. ATPase (reversible), EC 3.6.3.14
   H2O, water [chloroplast] + Adenosine 5-triphosphate [chloroplast] + 3 H+, proton [chloroplast] → Adenosine 5-diphosphate [chloroplast] + Orthophosphate [chloroplast] + 4 H+, proton [thylakoidLumen]
   Genes: ATN13_CG10040 and ATN13_CG10170 and ATN13_CG10300 and ATN13_CG10590 and AtCg00130 and AtCg00140

9. ATPase, EC 3.6.3.14
   Adenosine 5-diphosphate [chloroplast] + Orthophosphate [chloroplast] + 4 H+, proton [thylakoidLumen] → H2O, water [chloroplast] + Adenosine 5-triphosphate [chloroplast] + 3 H+, proton [chloroplast]
   Genes: ATN13_CG10030 and ATN13_CG10280 and ATN13_CG10300 and ATN13_CG10580 and AtCg00130 and AtCg00140

10. ATPase (reversible), EC 3.6.3.14
   H2O, water [chloroplast] + Adenosine 5-triphosphate [chloroplast] + 3 H+, proton [chloroplast] → Adenosine 5-diphosphate [chloroplast] + Orthophosphate [chloroplast] + 4 H+, proton [thylakoidLumen]
   Genes: ATN13_CG10030 and ATN13_CG10280 and ATN13_CG10300 and ATN13_CG10580 and AtCg00130 and AtCg00140

11. ATPase, EC 3.6.3.14
   Adenosine 5-diphosphate [chloroplast] + Orthophosphate [chloroplast] + 4 H+, proton [thylakoidLumen] → H2O, water [chloroplast] + Adenosine 5-triphosphate [chloroplast] + 3 H+, proton [chloroplast]
   Genes: ATN13_CG10040 and ATN13_CG10280 and ATN13_CG10300 and ATN13_CG10590 and AtCg00130 and AtCg00140

12. ATPase (reversible), EC 3.6.3.14
   H2O, water [chloroplast] + Adenosine 5-triphosphate [chloroplast] + 3 H+, proton [chloroplast] → Adenosine 5-diphosphate [chloroplast] + Orthophosphate [chloroplast] + 4 H+, proton [thylakoidLumen]
   Genes: ATN13_CG10040 and ATN13_CG10280 and ATN13_CG10300 and ATN13_CG10590 and AtCg00130 and AtCg00140

13. ATPase, EC 3.6.3.14
   Adenosine 5-diphosphate [chloroplast] + Orthophosphate [chloroplast] + 4 H+, proton [thylakoidLumen] → H2O, water [chloroplast] + Adenosine 5-triphosphate [chloroplast] + 3 H+, proton [chloroplast]
   Genes: ATN13_CG10170 and ATN13_CG10300 and ATN13_CG10580 and ATN13_CG10590 and AtCg00130 and AtCg00140

14. ATPase (reversible), EC 3.6.3.14
   H2O, water [chloroplast] + Adenosine 5-triphosphate [chloroplast] + 3 H+, proton [chloroplast] → Adenosine 5-diphosphate [chloroplast] + Orthophosphate [chloroplast] + 4 H+, proton [thylakoidLumen]
   Genes: ATN13_CG10170 and ATN13_CG10300 and ATN13_CG10580 and ATN13_CG10590 and AtCg00130 and AtCg00140

15. ATPase, EC 3.6.3.14
   Adenosine 5-diphosphate [chloroplast] + Orthophosphate [chloroplast] + 4 H+, proton [thylakoidLumen] → H2O, water [chloroplast] + Adenosine 5-triphosphate [chloroplast] + 3 H+, proton [chloroplast]
   Genes: ATN13_CG10280 and ATN13_CG10300 and ATN13_CG10580 and ATN13_CG10590 and AtCg00130 and AtCg00140

16. ATPase (reversible), EC 3.6.3.14
   H2O, water [chloroplast] + Adenosine 5-triphosphate [chloroplast] + 3 H+, proton [chloroplast] → Adenosine 5-diphosphate [chloroplast] + Orthophosphate [chloroplast] + 4 H+, proton [thylakoidLumen]
   Genes: ATN13_CG10280 and ATN13_CG10300 and ATN13_CG10580 and ATN13_CG10590 and AtCg00130 and AtCg00140

17. photosystem II, EC 1.10.3.9
   2 H2O, water [chloroplast] + 4 H+, proton [chloroplast] + 4 Photon [chloroplast] + 2 Plastoquinone-9 [chloroplast] → O2, oxygen [chloroplast] + 4 H+, proton [thylakoidLumen] + 2 Plastoquinol-9 [chloroplast]
   Genes: ATN13_CG10080 and ATN13_CG10350 and ATN13_CG10600 and ATN13_CG10860 and ATN13_CG10870 and AtCg00070 and AtCg00080 and AtCg00220 and AtCg00300 and AtCg00550 and AtCg00560 and AtCg00570 and AtCg00580 and AtCg00690 and AtCg00700 and ATN13_1G15630 and ATN13_1G46240 and ATN13_1G60680 and ATN13_1G71250 and ATN13_2G14110 and ATN13_2G29680 and ATN13_3G30340 and ATN13_4G28240 and ATN13_5G65480

18. Plastoquinol:oxidized-plastocyanin oxidoreductase, EC 7.1.1.6
   2 H+, proton [chloroplast] + 2 Oxidized plastocyanin [chloroplast] + Plastoquinol-9 [chloroplast] → 4 H+, proton [thylakoidLumen] + 2 Reduced plastocyanin [chloroplast] + Plastoquinone-9 [chloroplast]
   Genes: ATN13_4G13470

19. photosystem I, EC 1.97.1.12
   Oxidized ferredoxin + Photon + Reduced plastocyanin → Reduced ferredoxin + Oxidized plastocyanin  (chloroplast)
   Genes: ATN13_CG10220 and ATN13_CG10370 and AtCg00510 and AtCg00630 and AtCg01060 and ATN13_1G17290 and ATN13_1G37210 and ATN13_1G38170 and ATN13_1G50420 and ATN13_2G45890 and ATN13_3G25340 and ATN13_4G12960 and ATN13_4G19840 and ATN13_4G35940 and ATN13_5G62850

20. ferredoxin---quinone oxidoreductase (H+-translocating); NDH-1L complex; 7.1.1.10, EC 7.1.1.-
   6 H+, proton [chloroplast] + 2 Reduced ferredoxin [chloroplast] + Plastoquinone-9 [chloroplast] → 4 H+, proton [thylakoidLumen] + 2 Oxidized ferredoxin [chloroplast] + Plastoquinol-9 [chloroplast]
   Genes: ATN13_CG10140

21. photosystem I, EC 1.97.1.12
   Oxidized ferredoxin + Photon + Reduced plastocyanin → Reduced ferredoxin + Oxidized plastocyanin  (chloroplast)
   Genes: ATN13_CG10220 and ATN13_CG10370 and AtCg00510 and AtCg00630 and AtCg01060 and ATN13_1G17290 and ATN13_1G37210 and ATN13_1G38170 and ATN13_1G47870 and ATN13_1G50420 and ATN13_2G45890 and ATN13_4G12960 and ATN13_4G19840 and ATN13_4G35940 and ATN13_5G62850

22. ferredoxin---quinone oxidoreductase (H+-translocating); NDH-1L complex; 7.1.1.10, EC 7.1.1.-
   6 H+, proton [chloroplast] + 2 Reduced ferredoxin [chloroplast] + Plastoquinone-9 [chloroplast] → 4 H+, proton [thylakoidLumen] + 2 Oxidized ferredoxin [chloroplast] + Plastoquinol-9 [chloroplast]
   Genes: ATN13_CG10700

23. photosystem I, EC 1.97.1.12
   Oxidized ferredoxin + Photon + Reduced plastocyanin → Reduced ferredoxin + Oxidized plastocyanin  (chloroplast)
   Genes: ATN13_CG10210 and ATN13_CG10380 and AtCg00510 and AtCg00630 and AtCg01060 and ATN13_1G17290 and ATN13_1G37210 and ATN13_1G38170 and ATN13_1G47870 and ATN13_1G50420 and ATN13_2G45890 and ATN13_4G12960 and ATN13_4G19840 and ATN13_4G35940 and ATN13_5G62850

24. ferredoxin---quinone oxidoreductase (H+-translocating); NDH-1L complex; 7.1.1.10, EC 7.1.1.-
   6 H+, proton [chloroplast] + 2 Reduced ferredoxin [chloroplast] + Plastoquinone-9 [chloroplast] → 4 H+, proton [thylakoidLumen] + 2 Oxidized ferredoxin [chloroplast] + Plastoquinol-9 [chloroplast]
   Genes: ATN13_CG10750

25. photosystem I, EC 1.97.1.12
   Oxidized ferredoxin + Photon + Reduced plastocyanin → Reduced ferredoxin + Oxidized plastocyanin  (chloroplast)
   Genes: ATN13_CG10110 and ATN13_CG10370 and AtCg00510 and AtCg00630 and AtCg01060 and ATN13_1G17290 and ATN13_1G37210 and ATN13_1G38170 and ATN13_1G47870 and ATN13_1G50420 and ATN13_2G45890 and ATN13_4G12960 and ATN13_4G19840 and ATN13_4G35940 and ATN13_5G62850

26. ferredoxin---quinone oxidoreductase (H+-translocating); NDH-1L complex; 7.1.1.10, EC 7.1.1.-
   6 H+, proton [chloroplast] + 2 Reduced ferredoxin [chloroplast] + Plastoquinone-9 [chloroplast] → 4 H+, proton [thylakoidLumen] + 2 Oxidized ferredoxin [chloroplast] + Plastoquinol-9 [chloroplast]
   Genes: ATN13_1G23020

27. photosystem I, EC 1.97.1.12
   Oxidized ferredoxin + Photon + Reduced plastocyanin → Reduced ferredoxin + Oxidized plastocyanin  (chloroplast)
   Genes: ATN13_CG10100 and ATN13_CG10380 and AtCg00510 and AtCg00630 and AtCg01060 and ATN13_1G17290 and ATN13_1G37210 and ATN13_1G38170 and ATN13_1G47870 and ATN13_1G50420 and ATN13_2G45890 and ATN13_4G12960 and ATN13_4G19840 and ATN13_4G35940 and ATN13_5G62850

28. ferredoxin---quinone oxidoreductase (H+-translocating); NDH-1L complex; 7.1.1.10, EC 7.1.1.-
   6 H+, proton [chloroplast] + 2 Reduced ferredoxin [chloroplast] + Plastoquinone-9 [chloroplast] → 4 H+, proton [thylakoidLumen] + 2 Oxidized ferredoxin [chloroplast] + Plastoquinol-9 [chloroplast]
   Genes: ATN13_1G24830

29. photosystem I, EC 1.97.1.12
   Oxidized ferredoxin + Photon + Reduced plastocyanin → Reduced ferredoxin + Oxidized plastocyanin  (chloroplast)
   Genes: ATN13_CG10210 and ATN13_CG10220 and AtCg00510 and AtCg00630 and AtCg01060 and ATN13_1G17290 and ATN13_1G37210 and ATN13_1G38170 and ATN13_1G47870 and ATN13_1G50420 and ATN13_2G45890 and ATN13_4G12960 and ATN13_4G19840 and ATN13_4G35940 and ATN13_5G62850

30. ferredoxin---quinone oxidoreductase (H+-translocating); NDH-1L complex; 7.1.1.10, EC 7.1.1.-
   6 H+, proton [chloroplast] + 2 Reduced ferredoxin [chloroplast] + Plastoquinone-9 [chloroplast] → 4 H+, proton [thylakoidLumen] + 2 Oxidized ferredoxin [chloroplast] + Plastoquinol-9 [chloroplast]
   Genes: ATN13_1G27470

31. photosystem I, EC 1.97.1.12
   Oxidized ferredoxin + Photon + Reduced plastocyanin → Reduced ferredoxin + Oxidized plastocyanin  (chloroplast)
   Genes: ATN13_CG10110 and ATN13_CG10210 and AtCg00510 and AtCg00630 and AtCg01060 and ATN13_1G17290 and ATN13_1G37210 and ATN13_1G38170 and ATN13_1G47870 and ATN13_1G50420 and ATN13_2G45890 and ATN13_4G12960 and ATN13_4G19840 and ATN13_4G35940 and ATN13_5G62850

32. ferredoxin---quinone oxidoreductase (H+-translocating); NDH-1L complex; 7.1.1.10, EC 7.1.1.-
   6 H+, proton [chloroplast] + 2 Reduced ferredoxin [chloroplast] + Plastoquinone-9 [chloroplast] → 4 H+, proton [thylakoidLumen] + 2 Oxidized ferredoxin [chloroplast] + Plastoquinol-9 [chloroplast]
   Genes: ATN13_1G63530

33. photosystem I, EC 1.97.1.12
   Oxidized ferredoxin + Photon + Reduced plastocyanin → Reduced ferredoxin + Oxidized plastocyanin  (chloroplast)
   Genes: ATN13_CG10100 and ATN13_CG10220 and AtCg00510 and AtCg00630 and AtCg01060 and ATN13_1G17290 and ATN13_1G37210 and ATN13_1G38170 and ATN13_1G47870 and ATN13_1G50420 and ATN13_2G45890 and ATN13_4G12960 and ATN13_4G19840 and ATN13_4G35940 and ATN13_5G62850

34. ferredoxin---quinone oxidoreductase (H+-translocating); NDH-1L complex; 7.1.1.10, EC 7.1.1.-
   6 H+, proton [chloroplast] + 2 Reduced ferredoxin [chloroplast] + Plastoquinone-9 [chloroplast] → 4 H+, proton [thylakoidLumen] + 2 Oxidized ferredoxin [chloroplast] + Plastoquinol-9 [chloroplast]
   Genes: ATN13_1G67310

35. photosystem I, EC 1.97.1.12
   Oxidized ferredoxin + Photon + Reduced plastocyanin → Reduced ferredoxin + Oxidized plastocyanin  (chloroplast)
   Genes: ATN13_CG10100 and ATN13_CG10110 and AtCg00510 and AtCg00630 and AtCg01060 and ATN13_1G17290 and ATN13_1G37210 and ATN13_1G38170 and ATN13_1G47870 and ATN13_1G50420 and ATN13_2G45890 and ATN13_4G12960 and ATN13_4G19840 and ATN13_4G35940 and ATN13_5G62850

36. ferredoxin---quinone oxidoreductase (H+-translocating); NDH-1L complex; 7.1.1.10, EC 7.1.1.-
   6 H+, proton [chloroplast] + 2 Reduced ferredoxin [chloroplast] + Plastoquinone-9 [chloroplast] → 4 H+, proton [thylakoidLumen] + 2 Oxidized ferredoxin [chloroplast] + Plastoquinol-9 [chloroplast]
   Genes: ATN13_2G38430

37. photosystem I, EC 1.97.1.12
   Oxidized ferredoxin + Photon + Reduced plastocyanin → Reduced ferredoxin + Oxidized plastocyanin  (chloroplast)
   Genes: ATN13_CG10370 and ATN13_CG10380 and AtCg00510 and AtCg00630 and AtCg01060 and ATN13_1G17290 and ATN13_1G37210 and ATN13_1G38170 and ATN13_1G50420 and ATN13_2G20140 and ATN13_2G45890 and ATN13_3G25340 and ATN13_4G12960 and ATN13_4G19840 and ATN13_5G62850

38. ferredoxin---quinone oxidoreductase (H+-translocating); NDH-1L complex; 7.1.1.10, EC 7.1.1.-
   6 H+, proton [chloroplast] + 2 Reduced ferredoxin [chloroplast] + Plastoquinone-9 [chloroplast] → 4 H+, proton [thylakoidLumen] + 2 Oxidized ferredoxin [chloroplast] + Plastoquinol-9 [chloroplast]
   Genes: ATN13_3G10510

39. photosystem I, EC 1.97.1.12
   Oxidized ferredoxin + Photon + Reduced plastocyanin → Reduced ferredoxin + Oxidized plastocyanin  (chloroplast)
   Genes: ATN13_CG10220 and ATN13_CG10370 and AtCg00510 and AtCg00630 and AtCg01060 and ATN13_1G17290 and ATN13_1G37210 and ATN13_1G38170 and ATN13_1G50420 and ATN13_2G20140 and ATN13_2G45890 and ATN13_3G25340 and ATN13_4G12960 and ATN13_4G19840 and ATN13_5G62850

40. ferredoxin---quinone oxidoreductase (H+-translocating); NDH-1L complex; 7.1.1.10, EC 7.1.1.-
   6 H+, proton [chloroplast] + 2 Reduced ferredoxin [chloroplast] + Plastoquinone-9 [chloroplast] → 4 H+, proton [thylakoidLumen] + 2 Oxidized ferredoxin [chloroplast] + Plastoquinol-9 [chloroplast]
   Genes: ATN13_3G25460

41. photosystem I, EC 1.97.1.12
   Oxidized ferredoxin + Photon + Reduced plastocyanin → Reduced ferredoxin + Oxidized plastocyanin  (chloroplast)
   Genes: ATN13_CG10210 and ATN13_CG10380 and AtCg00510 and AtCg00630 and AtCg01060 and ATN13_1G17290 and ATN13_1G37210 and ATN13_1G38170 and ATN13_1G50420 and ATN13_2G45890 and ATN13_3G25340 and ATN13_4G12960 and ATN13_4G19840 and ATN13_4G35940 and ATN13_5G62850

42. ferredoxin---quinone oxidoreductase (H+-translocating); NDH-1L complex; 7.1.1.10, EC 7.1.1.-
   6 H+, proton [chloroplast] + 2 Reduced ferredoxin [chloroplast] + Plastoquinone-9 [chloroplast] → 4 H+, proton [thylakoidLumen] + 2 Oxidized ferredoxin [chloroplast] + Plastoquinol-9 [chloroplast]
   Genes: ATN13_CG10150

43. photosystem I, EC 1.97.1.12
   Oxidized ferredoxin + Photon + Reduced plastocyanin → Reduced ferredoxin + Oxidized plastocyanin  (chloroplast)
   Genes: ATN13_CG10210 and ATN13_CG10380 and AtCg00510 and AtCg00630 and AtCg01060 and ATN13_1G17290 and ATN13_1G37210 and ATN13_1G38170 and ATN13_1G50420 and ATN13_2G20140 and ATN13_2G45890 and ATN13_3G25340 and ATN13_4G12960 and ATN13_4G19840 and ATN13_5G62850

44. ferredoxin---quinone oxidoreductase (H+-translocating); NDH-1L complex; 7.1.1.10, EC 7.1.1.-
   6 H+, proton [chloroplast] + 2 Reduced ferredoxin [chloroplast] + Plastoquinone-9 [chloroplast] → 4 H+, proton [thylakoidLumen] + 2 Oxidized ferredoxin [chloroplast] + Plastoquinol-9 [chloroplast]
   Genes: ATN13_4G45090

45. photosystem I, EC 1.97.1.12
   Oxidized ferredoxin + Photon + Reduced plastocyanin → Reduced ferredoxin + Oxidized plastocyanin  (chloroplast)
   Genes: ATN13_CG10110 and ATN13_CG10370 and AtCg00510 and AtCg00630 and AtCg01060 and ATN13_1G17290 and ATN13_1G37210 and ATN13_1G38170 and ATN13_1G50420 and ATN13_2G20140 and ATN13_2G45890 and ATN13_3G25340 and ATN13_4G12960 and ATN13_4G19840 and ATN13_5G62850

46. ferredoxin---quinone oxidoreductase (H+-translocating); NDH-1L complex; 7.1.1.10, EC 7.1.1.-
   6 H+, proton [chloroplast] + 2 Reduced ferredoxin [chloroplast] + Plastoquinone-9 [chloroplast] → 4 H+, proton [thylakoidLumen] + 2 Oxidized ferredoxin [chloroplast] + Plastoquinol-9 [chloroplast]
   Genes: ATN13_4G46830

47. photosystem I, EC 1.97.1.12
   Oxidized ferredoxin + Photon + Reduced plastocyanin → Reduced ferredoxin + Oxidized plastocyanin  (chloroplast)
   Genes: ATN13_CG10100 and ATN13_CG10380 and AtCg00510 and AtCg00630 and AtCg01060 and ATN13_1G17290 and ATN13_1G37210 and ATN13_1G38170 and ATN13_1G50420 and ATN13_2G20140 and ATN13_2G45890 and ATN13_3G25340 and ATN13_4G12960 and ATN13_4G19840 and ATN13_5G62850

48. ferredoxin---quinone oxidoreductase (H+-translocating); NDH-1L complex; 7.1.1.10, EC 7.1.1.-
   6 H+, proton [chloroplast] + 2 Reduced ferredoxin [chloroplast] + Plastoquinone-9 [chloroplast] → 4 H+, proton [thylakoidLumen] + 2 Oxidized ferredoxin [chloroplast] + Plastoquinol-9 [chloroplast]
   Genes: ATN13_5G20950

49. photosystem I, EC 1.97.1.12
   Oxidized ferredoxin + Photon + Reduced plastocyanin → Reduced ferredoxin + Oxidized plastocyanin  (chloroplast)
   Genes: ATN13_CG10210 and ATN13_CG10220 and AtCg00510 and AtCg00630 and AtCg01060 and ATN13_1G17290 and ATN13_1G37210 and ATN13_1G38170 and ATN13_1G50420 and ATN13_2G20140 and ATN13_2G45890 and ATN13_3G25340 and ATN13_4G12960 and ATN13_4G19840 and ATN13_5G62850

50. ferredoxin---quinone oxidoreductase (H+-translocating); NDH-1L complex; 7.1.1.10, EC 7.1.1.-
   6 H+, proton [chloroplast] + 2 Reduced ferredoxin [chloroplast] + Plastoquinone-9 [chloroplast] → 4 H+, proton [thylakoidLumen] + 2 Oxidized ferredoxin [chloroplast] + Plastoquinol-9 [chloroplast]
   Genes: ATN13_5G43280

51. photosystem I, EC 1.97.1.12
   Oxidized ferredoxin + Photon + Reduced plastocyanin → Reduced ferredoxin + Oxidized plastocyanin  (chloroplast)
   Genes: ATN13_CG10110 and ATN13_CG10210 and AtCg00510 and AtCg00630 and AtCg01060 and ATN13_1G17290 and ATN13_1G37210 and ATN13_1G38170 and ATN13_1G50420 and ATN13_2G20140 and ATN13_2G45890 and ATN13_3G25340 and ATN13_4G12960 and ATN13_4G19840 and ATN13_5G62850

52. ferredoxin---quinone oxidoreductase (H+-translocating); NDH-1L complex; 7.1.1.10, EC 7.1.1.-
   6 H+, proton [chloroplast] + 2 Reduced ferredoxin [chloroplast] + Plastoquinone-9 [chloroplast] → 4 H+, proton [thylakoidLumen] + 2 Oxidized ferredoxin [chloroplast] + Plastoquinol-9 [chloroplast]
   Genes: ATN13_5G57190

53. photosystem I, EC 1.97.1.12
   Oxidized ferredoxin + Photon + Reduced plastocyanin → Reduced ferredoxin + Oxidized plastocyanin  (chloroplast)
   Genes: ATN13_CG10100 and ATN13_CG10220 and AtCg00510 and AtCg00630 and AtCg01060 and ATN13_1G17290 and ATN13_1G37210 and ATN13_1G38170 and ATN13_1G50420 and ATN13_2G20140 and ATN13_2G45890 and ATN13_3G25340 and ATN13_4G12960 and ATN13_4G19840 and ATN13_5G62850

54. ferredoxin---quinone oxidoreductase (H+-translocating); NDH-1L complex; 7.1.1.10, EC 7.1.1.-
   6 H+, proton [chloroplast] + 2 Reduced ferredoxin [chloroplast] + Plastoquinone-9 [chloroplast] → 4 H+, proton [thylakoidLumen] + 2 Oxidized ferredoxin [chloroplast] + Plastoquinol-9 [chloroplast]
   Genes: ATN13_CG10160

55. photosystem I, EC 1.97.1.12
   Oxidized ferredoxin + Photon + Reduced plastocyanin → Reduced ferredoxin + Oxidized plastocyanin  (chloroplast)
   Genes: ATN13_CG10100 and ATN13_CG10110 and AtCg00510 and AtCg00630 and AtCg01060 and ATN13_1G17290 and ATN13_1G37210 and ATN13_1G38170 and ATN13_1G50420 and ATN13_2G20140 and ATN13_2G45890 and ATN13_3G25340 and ATN13_4G12960 and ATN13_4G19840 and ATN13_5G62850

56. ferredoxin---quinone oxidoreductase (H+-translocating); NDH-1L complex; 7.1.1.10, EC 7.1.1.-
   6 H+, proton [chloroplast] + 2 Reduced ferredoxin [chloroplast] + Plastoquinone-9 [chloroplast] → 4 H+, proton [thylakoidLumen] + 2 Oxidized ferredoxin [chloroplast] + Plastoquinol-9 [chloroplast]
   Genes: ATN13_CG10250

57. photosystem I, EC 1.97.1.12
   Oxidized ferredoxin + Photon + Reduced plastocyanin → Reduced ferredoxin + Oxidized plastocyanin  (chloroplast)
   Genes: ATN13_CG10370 and ATN13_CG10380 and AtCg00510 and AtCg00630 and AtCg01060 and ATN13_1G12110 and ATN13_1G17290 and ATN13_1G37210 and ATN13_1G38170 and ATN13_1G50420 and ATN13_2G45890 and ATN13_3G25340 and ATN13_4G19840 and ATN13_4G35940 and ATN13_5G62850

58. ferredoxin---quinone oxidoreductase (H+-translocating); NDH-1L complex; 7.1.1.10, EC 7.1.1.-
   6 H+, proton [chloroplast] + 2 Reduced ferredoxin [chloroplast] + Plastoquinone-9 [chloroplast] → 4 H+, proton [thylakoidLumen] + 2 Oxidized ferredoxin [chloroplast] + Plastoquinol-9 [chloroplast]
   Genes: ATN13_CG10260

59. photosystem I, EC 1.97.1.12
   Oxidized ferredoxin + Photon + Reduced plastocyanin → Reduced ferredoxin + Oxidized plastocyanin  (chloroplast)
   Genes: ATN13_CG10220 and ATN13_CG10370 and AtCg00510 and AtCg00630 and AtCg01060 and ATN13_1G12110 and ATN13_1G17290 and ATN13_1G37210 and ATN13_1G38170 and ATN13_1G50420 and ATN13_2G45890 and ATN13_3G25340 and ATN13_4G19840 and ATN13_4G35940 and ATN13_5G62850

60. ferredoxin---quinone oxidoreductase (H+-translocating); NDH-1L complex; 7.1.1.10, EC 7.1.1.-
   6 H+, proton [chloroplast] + 2 Reduced ferredoxin [chloroplast] + Plastoquinone-9 [chloroplast] → 4 H+, proton [thylakoidLumen] + 2 Oxidized ferredoxin [chloroplast] + Plastoquinol-9 [chloroplast]
   Genes: ATN13_CG10270

61. photosystem I, EC 1.97.1.12
   Oxidized ferredoxin + Photon + Reduced plastocyanin → Reduced ferredoxin + Oxidized plastocyanin  (chloroplast)
   Genes: ATN13_CG10210 and ATN13_CG10380 and AtCg00510 and AtCg00630 and AtCg01060 and ATN13_1G12110 and ATN13_1G17290 and ATN13_1G37210 and ATN13_1G38170 and ATN13_1G50420 and ATN13_2G45890 and ATN13_3G25340 and ATN13_4G19840 and ATN13_4G35940 and ATN13_5G62850

62. ferredoxin---quinone oxidoreductase (H+-translocating); NDH-1L complex; 7.1.1.10, EC 7.1.1.-
   6 H+, proton [chloroplast] + 2 Reduced ferredoxin [chloroplast] + Plastoquinone-9 [chloroplast] → 4 H+, proton [thylakoidLumen] + 2 Oxidized ferredoxin [chloroplast] + Plastoquinol-9 [chloroplast]
   Genes: ATN13_CG10410

63. photosystem I, EC 1.97.1.12
   Oxidized ferredoxin + Photon + Reduced plastocyanin → Reduced ferredoxin + Oxidized plastocyanin  (chloroplast)
   Genes: ATN13_CG10110 and ATN13_CG10370 and AtCg00510 and AtCg00630 and AtCg01060 and ATN13_1G17290 and ATN13_1G37210 and ATN13_1G38170 and ATN13_1G50420 and ATN13_2G45890 and ATN13_3G25340 and ATN13_4G12960 and ATN13_4G19840 and ATN13_4G35940 and ATN13_5G62850

64. ferredoxin---quinone oxidoreductase (H+-translocating); NDH-1L complex; 7.1.1.10, EC 7.1.1.-
   6 H+, proton [chloroplast] + 2 Reduced ferredoxin [chloroplast] + Plastoquinone-9 [chloroplast] → 4 H+, proton [thylakoidLumen] + 2 Oxidized ferredoxin [chloroplast] + Plastoquinol-9 [chloroplast]
   Genes: ATN13_CG10420

65. photosystem I, EC 1.97.1.12
   Oxidized ferredoxin + Photon + Reduced plastocyanin → Reduced ferredoxin + Oxidized plastocyanin  (chloroplast)
   Genes: ATN13_CG10110 and ATN13_CG10370 and AtCg00510 and AtCg00630 and AtCg01060 and ATN13_1G12110 and ATN13_1G17290 and ATN13_1G37210 and ATN13_1G38170 and ATN13_1G50420 and ATN13_2G45890 and ATN13_3G25340 and ATN13_4G19840 and ATN13_4G35940 and ATN13_5G62850

66. ferredoxin---quinone oxidoreductase (H+-translocating); NDH-1L complex; 7.1.1.10, EC 7.1.1.-
   6 H+, proton [chloroplast] + 2 Reduced ferredoxin [chloroplast] + Plastoquinone-9 [chloroplast] → 4 H+, proton [thylakoidLumen] + 2 Oxidized ferredoxin [chloroplast] + Plastoquinol-9 [chloroplast]
   Genes: ATN13_CG10690

67. photosystem I, EC 1.97.1.12
   Oxidized ferredoxin + Photon + Reduced plastocyanin → Reduced ferredoxin + Oxidized plastocyanin  (chloroplast)
   Genes: ATN13_CG10100 and ATN13_CG10380 and AtCg00510 and AtCg00630 and AtCg01060 and ATN13_1G12110 and ATN13_1G17290 and ATN13_1G37210 and ATN13_1G38170 and ATN13_1G50420 and ATN13_2G45890 and ATN13_3G25340 and ATN13_4G19840 and ATN13_4G35940 and ATN13_5G62850

68. Ferredoxin:NADP+ oxidoreductase, EC 1.18.1.2
   NADP+ + H+, proton + 2 Reduced ferredoxin → NADPH + 2 Oxidized ferredoxin  (chloroplast)
   Genes: ATN13_1G28600 and ATN13_5G65120

69. photosystem I, EC 1.97.1.12
   Oxidized ferredoxin + Photon + Reduced plastocyanin → Reduced ferredoxin + Oxidized plastocyanin  (chloroplast)
   Genes: ATN13_CG10210 and ATN13_CG10220 and AtCg00510 and AtCg00630 and AtCg01060 and ATN13_1G12110 and ATN13_1G17290 and ATN13_1G37210 and ATN13_1G38170 and ATN13_1G50420 and ATN13_2G45890 and ATN13_3G25340 and ATN13_4G19840 and ATN13_4G35940 and ATN13_5G62850

70. photosystem I, EC 1.97.1.12
   Oxidized ferredoxin + Photon + Reduced plastocyanin → Reduced ferredoxin + Oxidized plastocyanin  (chloroplast)
   Genes: ATN13_CG10110 and ATN13_CG10210 and AtCg00510 and AtCg00630 and AtCg01060 and ATN13_1G12110 and ATN13_1G17290 and ATN13_1G37210 and ATN13_1G38170 and ATN13_1G50420 and ATN13_2G45890 and ATN13_3G25340 and ATN13_4G19840 and ATN13_4G35940 and ATN13_5G62850

71. photosystem I, EC 1.97.1.12
   Oxidized ferredoxin + Photon + Reduced plastocyanin → Reduced ferredoxin + Oxidized plastocyanin  (chloroplast)
   Genes: ATN13_CG10100 and ATN13_CG10220 and AtCg00510 and AtCg00630 and AtCg01060 and ATN13_1G12110 and ATN13_1G17290 and ATN13_1G37210 and ATN13_1G38170 and ATN13_1G50420 and ATN13_2G45890 and ATN13_3G25340 and ATN13_4G19840 and ATN13_4G35940 and ATN13_5G62850

72. photosystem I, EC 1.97.1.12
   Oxidized ferredoxin + Photon + Reduced plastocyanin → Reduced ferredoxin + Oxidized plastocyanin  (chloroplast)
   Genes: ATN13_CG10100 and ATN13_CG10110 and AtCg00510 and AtCg00630 and AtCg01060 and ATN13_1G12110 and ATN13_1G17290 and ATN13_1G37210 and ATN13_1G38170 and ATN13_1G50420 and ATN13_2G45890 and ATN13_3G25340 and ATN13_4G19840 and ATN13_4G35940 and ATN13_5G62850

73. photosystem I, EC 1.97.1.12
   Oxidized ferredoxin + Photon + Reduced plastocyanin → Reduced ferredoxin + Oxidized plastocyanin  (chloroplast)
   Genes: ATN13_CG10370 and ATN13_CG10380 and AtCg00510 and AtCg00630 and AtCg01060 and ATN13_1G17290 and ATN13_1G37210 and ATN13_1G38170 and ATN13_1G47870 and ATN13_1G50420 and ATN13_2G20140 and ATN13_2G45890 and ATN13_4G12960 and ATN13_4G19840 and ATN13_5G62850

74. photosystem I, EC 1.97.1.12
   Oxidized ferredoxin + Photon + Reduced plastocyanin → Reduced ferredoxin + Oxidized plastocyanin  (chloroplast)
   Genes: ATN13_CG10220 and ATN13_CG10370 and AtCg00510 and AtCg00630 and AtCg01060 and ATN13_1G17290 and ATN13_1G37210 and ATN13_1G38170 and ATN13_1G47870 and ATN13_1G50420 and ATN13_2G20140 and ATN13_2G45890 and ATN13_4G12960 and ATN13_4G19840 and ATN13_5G62850

75. photosystem I, EC 1.97.1.12
   Oxidized ferredoxin + Photon + Reduced plastocyanin → Reduced ferredoxin + Oxidized plastocyanin  (chloroplast)
   Genes: ATN13_CG10210 and ATN13_CG10380 and AtCg00510 and AtCg00630 and AtCg01060 and ATN13_1G17290 and ATN13_1G37210 and ATN13_1G38170 and ATN13_1G47870 and ATN13_1G50420 and ATN13_2G20140 and ATN13_2G45890 and ATN13_4G12960 and ATN13_4G19840 and ATN13_5G62850

76. photosystem I, EC 1.97.1.12
   Oxidized ferredoxin + Photon + Reduced plastocyanin → Reduced ferredoxin + Oxidized plastocyanin  (chloroplast)
   Genes: ATN13_CG10110 and ATN13_CG10370 and AtCg00510 and AtCg00630 and AtCg01060 and ATN13_1G17290 and ATN13_1G37210 and ATN13_1G38170 and ATN13_1G47870 and ATN13_1G50420 and ATN13_2G20140 and ATN13_2G45890 and ATN13_4G12960 and ATN13_4G19840 and ATN13_5G62850

77. photosystem I, EC 1.97.1.12
   Oxidized ferredoxin + Photon + Reduced plastocyanin → Reduced ferredoxin + Oxidized plastocyanin  (chloroplast)
   Genes: ATN13_CG10100 and ATN13_CG10380 and AtCg00510 and AtCg00630 and AtCg01060 and ATN13_1G17290 and ATN13_1G37210 and ATN13_1G38170 and ATN13_1G50420 and ATN13_2G45890 and ATN13_3G25340 and ATN13_4G12960 and ATN13_4G19840 and ATN13_4G35940 and ATN13_5G62850

78. photosystem I, EC 1.97.1.12
   Oxidized ferredoxin + Photon + Reduced plastocyanin → Reduced ferredoxin + Oxidized plastocyanin  (chloroplast)
   Genes: ATN13_CG10100 and ATN13_CG10380 and AtCg00510 and AtCg00630 and AtCg01060 and ATN13_1G17290 and ATN13_1G37210 and ATN13_1G38170 and ATN13_1G47870 and ATN13_1G50420 and ATN13_2G20140 and ATN13_2G45890 and ATN13_4G12960 and ATN13_4G19840 and ATN13_5G62850